Coproplasma_avistercoris_corn_gapFilled_adapted (ParkinsonLab/Chicken_microbiome): thiazole component of thiamine diphosphate biosynthesis I
Organism: an organism or community that the file does not name
3 reactions and 3 genes.

reaction | equation | compartment | EC | gene rule | PMID
rxn03909_c0: 1-Deoxy-D-xylulose-5-phosphate pyruvate-lyase (carboxylating) | Pyruvate + H+ + Glyceraldehyde3-phosphate => CO2 + 1-deoxy-D-xylulose5-phosphate | cytosol | 2.2.1.7, 4.1.3.37 | k141_465_9116_7479 | -
rxn25837_c0: RXN-9787 | L-Cysteine + a [ThiI sulfur-carrier protein]-L-cysteine => L-Alanine + a ThiI persulfide | cytosol | 2.8.1.7 | k141_139_4981_3812 or k141_150_1262_150 | -
rxn25838_c0: RXN-9788 | 2 Reducedferredoxin + a ThiI persulfide + Adenylated-ThiS-Proteins => AMP + 2 Oxidizedferredoxin + a [ThiI sulfur-carrier protein]-L-cysteine + C-terminal Gly-NH-CH(2)-C(O)SH residue | cytosol | 2.8.1.7 | k141_139_4981_3812 or k141_150_1262_150 | -

Genes: k141_465_9116_7479, k141_139_4981_3812, k141_150_1262_150